Path2Models BMID000000141001: Pyruvate metabolism
Organism: Maribacter sp. (strain HTCC2170 / KCCM 42371)
42 reactions and 68 genes.
The model assigns no subsystems; reactions are grouped by the KEGG pathway of their KEGG reaction, so a group may be only a fragment of its pathway. Arrows are two-way because the pipeline did not curate directions.

- CoA + acetoacetyl-CoA(4-) <=> 2 acetyl-CoA(4-) in the intracellular. Acetyl-CoA:acetyl-CoA C-acetyltransferase (EC 2.3.1.16, 2.3.1.9), encoded by FB2170_15078.
- dihydrolipoylprotein + acetyl-CoA(4-) <=> CoA + [Dihydrolipoyllysine-residue acetyltransferase] S-acetyldihydrolipoyllysine in the intracellular. acetyl-CoA:enzyme N6-(dihydrolipoyl)lysine S-acetyltransferase (EC 2.3.1.12), encoded by FB2170_17361 or FB2170_12491 or FB2170_15363 or FB2170_17251 or FB2170_17366.
- H(+) + [Dihydrolipoyllysine-residue acetyltransferase] S-acetyldihydrolipoyllysine + Thiamine diphosphate <=> 2-Hydroxyethyl-ThPP + Enzyme N6-(lipoyl)lysine in the intracellular. R03270 (EC 1.2.4.1), encoded by FB2170_17251 or FB2170_17366 or FB2170_12491 or FB2170_15363 or FB2170_17361.
- H(+) + H(+) + pyruvate + Thiamine diphosphate <=> CO(2) + 2-Hydroxyethyl-ThPP in the intracellular. pyruvate:thiamin diphosphate acetaldehydetransferase (decarboxylating) (EC 1.2.4.1, 2.2.1.6, 4.1.1.1), encoded by FB2170_17251 or FB2170_17366 or FB2170_12291 or FB2170_12296 or FB2170_12491 or FB2170_15363 or FB2170_17361 or MetaCyc_GH3X_230_MONOMER or MetaCyc_GH3X_2621_MONOMER or MetaCyc_GH3X_2668_MONOMER.
- CO(2) + ADP + phosphoenolpyruvate <=> ATP + oxaloacetate in the intracellular. ATP:oxaloacetate carboxy-lyase (transphosphorylating;phosphoenolpyruvate-forming) (EC 4.1.1.49), encoded by FB2170_03045 or FB2170_07734 or FB2170_16331 or MetaCyc_GH3X_45_MONOMER or MetaCyc_GH3X_886_MONOMER or MetaCyc_GH3X_1806_MONOMER.
- H(+) + NADH(2-) + oxaloacetate <=> NAD(+) + (S)-malate in the intracellular. (S)-malate:NAD+ oxidoreductase (EC 1.1.1.299, 1.1.1.37, 1.1.1.38), encoded by FB2170_01791.
- H2O + fumarate(2-) <=> (S)-malate in the intracellular. (S)-malate hydro-lyase (fumarate-forming) (EC 4.2.1.2), encoded by FB2170_12786 or MetaCyc_GH3X_2792_MONOMER or MetaCyc_GH3X_2793_MONOMER.
- CO(2) + pyruvate + NADPH <=> NADP(+) + (S)-malate in the intracellular. (S)-Malate:NADP+ oxidoreductase(oxaloacetate-decarboxylating) (EC 1.1.1.38, 1.1.1.39, 1.1.1.40, 4.1.1.3), encoded by FB2170_03030 or MetaCyc_GH3X_637_MONOMER.
- NAD(+) + (S)-malate <=> NADH(2-) + CO(2) + pyruvate in the intracellular. (S)-malate:NAD+ oxidoreductase (decarboxylating) (EC 1.1.1.38, 1.1.1.39, 1.1.1.40, 4.1.1.3), encoded by FB2170_03030 or MetaCyc_GH3X_637_MONOMER.
- H(+) + oxaloacetate + phosphate <=> CO(2) + H2O + phosphoenolpyruvate in the intracellular. phosphate:oxaloacetate carboxy-lyase (adding phosphate;phosphoenolpyruvate-forming) (EC 4.1.1.31), encoded by FB2170_16331 or FB2170_03045 or FB2170_07734.
- H(+) + oxaloacetate <=> CO(2) + pyruvate in the intracellular. oxaloacetate carboxy-lyase (pyruvate-forming) (EC 1.1.1.38, 1.1.1.40, 4.1.1.-, 4.1.1.3), encoded by FB2170_09671 or MetaCyc_GH3X_2191_MONOMER.
- H(+) + CO(2) + reduced ferredoxin + acetyl-CoA(4-) <=> CoA + oxidized ferredoxin + pyruvate in the intracellular. pyruvate:ferredoxin 2-oxidoreductase (CoA-acetylating) (EC 1.2.7.-, 1.2.7.1), encoded by FB2170_12491 or FB2170_15363 or FB2170_17251 or FB2170_17361 or FB2170_17366 or FB2170_07984.
- pyruvate + ATP <=> H(+) + ADP + phosphoenolpyruvate in the intracellular. ATP:pyruvate 2-O-phosphotransferase (EC 2.7.1.40), encoded by FB2170_06580 or FB2170_15803 or FB2170_09546 or MetaCyc_GH3X_1581_MONOMER or MetaCyc_GH3X_3395_MONOMER or MetaCyc_GH3X_3396_MONOMER.
- pyruvate + ATP + phosphate <=> H(+) + diphosphate(3-) + AMP + phosphoenolpyruvate in the intracellular. ATP:pyruvate,phosphate phosphotransferase (EC 2.7.9.1), encoded by FB2170_10126 or MetaCyc_GH3X_2278_MONOMER.
- pyruvate + ribonucleoside triphosphate <=> ribonucleoside diphosphate + phosphoenolpyruvate in the intracellular. NTP:pyruvate O2-phosphotransferase (EC 2.7.1.40), encoded by FB2170_06580 or FB2170_15803.
- H(+) + oxaloacetate + GTP <=> CO(2) + GDP(2-) + phosphoenolpyruvate in the intracellular. GTP:oxaloacetate carboxy-lyase (adding GTP;phosphoenolpyruvate-forming) (EC 4.1.1.32), encoded by FB2170_03045 or FB2170_07734 or FB2170_16331 or MetaCyc_GH3X_45_MONOMER or MetaCyc_GH3X_886_MONOMER or MetaCyc_GH3X_1806_MONOMER.
- H(+) + CO(2) + phosphoenolpyruvate + IDP <=> ITP(3-) + oxaloacetate in the intracellular. ITP:oxaloacetate carboxy-lyase (adding ITP; phosphoenolpyruvate-forming) (EC 4.1.1.32, 4.1.1.49), encoded by FB2170_03045 or FB2170_07734 or FB2170_16331.
- pyruvate + (S)-malate <=> (S)-lactate + oxaloacetate in the intracellular. (S)-Lactate:oxaloacetate oxidoreductase (EC 1.1.99.7), encoded by FB2170_17401.
- 2 H(+) + pyruvate + 2 ferrocytochrome c <=> (S)-lactate + 2 ferricytochrome c in the intracellular. (S)-Lactate:ferricytochrome-c 2-oxidoreductase (EC 1.1.2.3), encoded by FB2170_17401.
- H(+) + NADH(2-) + pyruvate <=> (S)-lactate + NAD(+) in the intracellular. (S)-Lactate:NAD+ oxidoreductase (EC 1.1.1.27), encoded by FB2170_17401.
- H2O + (S)-lactaldehyde + NAD(+) <=> 2 H(+) + NADH(2-) + (S)-lactate in the intracellular. (S)-lactaldehyde:NAD+ oxidoreductase (EC 1.2.1.-, 1.2.1.21, 1.2.1.22), encoded by MetaCyc_GH3X_1627_MONOMER.
- H2O + acetaldehyde + NAD(+) <=> 2 H(+) + NADH(2-) + acetate in the intracellular. Acetaldehyde:NAD+ oxidoreductase (EC 1.17.1.4, 1.2.1.18, 1.2.1.19, 1.2.1.21, 1.2.1.22, 1.2.1.24, 1.2.1.28, 1.2.1.3, 1.2.1.31, 1.2.1.32, 1.2.1.36, 1.2.1.39, 1.2.1.41, 1.2.1.46, 1.2.1.47, 1.2.1.48, 1.2.1.5, 1.2.1.69, 1.2.1.8, 1.5.1.12), encoded by FB2170_06810 or FB2170_12341 or MetaCyc_GH3X_2372_MONOMER or MetaCyc_GH3X_2693_MONOMER or MetaCyc_GH3X_2706_MONOMER.
- acetyl phosphate(2-) + ADP <=> acetate + ATP in the intracellular. ATP:acetate phosphotransferase (EC 2.7.2.1, 2.7.2.15), encoded by FB2170_00380 or MetaCyc_GH3X_353_MONOMER.
- H(+) + acetate + ATP <=> diphosphate(3-) + acetyl AMP in the intracellular. ATP:acetate adenylyltransferase (EC 6.2.1.1), encoded by FB2170_09726.
- H(+) + AMP + acetyl-CoA(4-) <=> CoA + acetyl AMP in the intracellular. acetyl adenylate:CoA acetyltransferase (EC 6.2.1.1), encoded by FB2170_09726.
- acetyl phosphate(2-) + phosphate <=> diphosphate(3-) + acetate in the intracellular. diphosphate:acetate phosphotransferase (EC 2.7.2.12), encoded by FB2170_00380.
- H2O + NADP(+) + acetaldehyde <=> 2 H(+) + acetate + NADPH in the intracellular. Acetaldehyde:NADP+ oxidoreductase (EC 1.2.1.3, 1.2.1.4, 1.2.1.5), encoded by FB2170_06810 or FB2170_12341.
- CoA + acetate + ATP <=> acetyl-CoA(4-) + ADP + phosphate in the intracellular. Acetate:CoA ligase (ADP-forming) (EC 6.2.1.13), encoded by FB2170_09726 or MetaCyc_GH3X_2202_MONOMER.
- H2O + acetyl-CoA(4-) + 3-methyl-2-oxobutanoate <=> H(+) + CoA + (2S)-2-isopropylmalate(2-) in the intracellular. acetyl-CoA:3-methyl-2-oxobutanoate C-acetyltransferase (thioester-hydrolysing, carboxymethyl-forming) (EC 2.3.3.13, 4.1.3.12), encoded by FB2170_13141 or MetaCyc_GH3X_2689_MONOMER or MetaCyc_GH3X_2864_MONOMER.
- CoA + acetyl phosphate(2-) <=> acetyl-CoA(4-) + phosphate in the intracellular. acetyl-CoA:phosphate acetyltransferase (EC 2.3.1.8), encoded by FB2170_00385 or MetaCyc_GH3X_354_MONOMER.
- H(+) + malonyl-CoA(5-) + ADP + phosphate <=> acetyl-CoA(4-) + ATP + bicarbonate in the intracellular. Acetyl-CoA:carbon-dioxide ligase (ADP-forming) (EC 6.4.1.2), encoded by FB2170_00050 or FB2170_06275 or FB2170_06280 or FB2170_16796.
- pyruvate + ATP + bicarbonate <=> H(+) + oxaloacetate + ADP + phosphate in the intracellular. Pyruvate:carbon-dioxide ligase (ADP-forming) (EC 6.4.1.1), encoded by FB2170_09671 or MetaCyc_GH3X_2198_MONOMER.
- H(+) + oxaloacetate + NADPH <=> NADP(+) + (S)-malate in the intracellular. (S)-malate:NADP+ oxidoreductase (EC 1.1.1.299, 1.1.1.82), encoded by FB2170_01791 or MetaCyc_GH3X_637_MONOMER.
- CO(2) + phosphoenolpyruvate + phosphate <=> diphosphate(3-) + oxaloacetate in the intracellular. diphosphate:oxaloacetate carboxy-lyase (transphosphorylating;phosphoenolpyruvate-forming) (EC 4.1.1.38), encoded by MetaCyc_GH3X_45_MONOMER or MetaCyc_GH3X_886_MONOMER or MetaCyc_GH3X_1806_MONOMER.
- CoA + pyruvate <=> acetyl-CoA(4-) + formate in the intracellular. Acetyl-CoA:formate C-acetyltransferase (EC 1.97.1.4, 2.3.1.54), encoded by FB2170_12491 or FB2170_15363 or FB2170_17251 or FB2170_17361 or FB2170_17366.
- H(+) + NADH(2-) + acetyl-CoA(4-) <=> CoA + acetaldehyde + NAD(+) in the intracellular. acetaldehyde:NAD+ oxidoreductase (CoA-acetylating) (EC 1.2.1.10), encoded by MetaCyc_GH3X_2372_MONOMER or MetaCyc_GH3X_2693_MONOMER or MetaCyc_GH3X_2706_MONOMER.
- H(+) + NADH(2-) + Enzyme N6-(lipoyl)lysine <=> dihydrolipoylprotein + NAD(+) in the intracellular. enzyme N6-(dihydrolipoyl)lysine:NAD+ oxidoreductase (EC 1.8.1.4), encoded by FB2170_12491 or FB2170_15363 or FB2170_03270 or FB2170_03275 or FB2170_07969 or FB2170_07974 or FB2170_15976 or FB2170_11881 or FB2170_17251 or FB2170_17361 or FB2170_17366.
- H(+) + NADH(2-) + pyruvate <=> (R)-lactate + NAD(+) in the intracellular. (R)-Lactate:NAD+ oxidoreductase (EC 1.1.1.28), encoded by FB2170_14423 or MetaCyc_GH3X_3118_MONOMER.
- H(+) + NADH(2-) + methylglyoxal <=> NAD(+) + (R)-lactaldehyde in the intracellular. (R)-Lactaldehyde:NAD+ oxidoreductase (EC 1.1.1.21, 1.1.1.78, 1.1.1.79), encoded by FB2170_11281.
- H2O + pyruvate + ATP <=> 2 H(+) + AMP + phosphoenolpyruvate + phosphate in the intracellular. ATP:pyruvate,water phosphotransferase (EC 2.7.9.2), encoded by FB2170_06580 or FB2170_15803 or MetaCyc_GH3X_2278_MONOMER.
- methylglyoxal + glutathione <=> (R)-S-lactoylglutathionate(1-) in the intracellular. (R)-S-Lactoylglutathione methylglyoxal-lyase (isomerizing) (EC 4.4.1.5), encoded by FB2170_06390.
- succinate(2-) + Ubiquinone <=> Ubiquinol + fumarate(2-) in the intracellular. Succinate:ubiquinone oxidoreductase (EC 1.3.5.1), encoded by FB2170_05400 or FB2170_05405 or FB2170_05410.

Genes: FB2170_06810, FB2170_12341, MetaCyc_GH3X_2372_MONOMER, MetaCyc_GH3X_2693_MONOMER, MetaCyc_GH3X_2706_MONOMER, FB2170_17251, FB2170_17366, FB2170_12291, FB2170_12296, FB2170_12491, FB2170_15363, FB2170_17361, MetaCyc_GH3X_230_MONOMER, MetaCyc_GH3X_2621_MONOMER, MetaCyc_GH3X_2668_MONOMER, FB2170_06580, FB2170_15803, FB2170_09546, MetaCyc_GH3X_1581_MONOMER, MetaCyc_GH3X_3395_MONOMER, MetaCyc_GH3X_3396_MONOMER, FB2170_03270, FB2170_03275, FB2170_07969, FB2170_07974, FB2170_15976, FB2170_11881, FB2170_03045, FB2170_07734, FB2170_16331, MetaCyc_GH3X_45_MONOMER, MetaCyc_GH3X_886_MONOMER, MetaCyc_GH3X_1806_MONOMER, FB2170_12786, MetaCyc_GH3X_2792_MONOMER, MetaCyc_GH3X_2793_MONOMER, FB2170_01791, FB2170_15078, FB2170_13141, MetaCyc_GH3X_2689_MONOMER, MetaCyc_GH3X_2864_MONOMER, FB2170_00385, MetaCyc_GH3X_354_MONOMER, FB2170_00380, MetaCyc_GH3X_353_MONOMER, FB2170_10126, MetaCyc_GH3X_2278_MONOMER, FB2170_06390, FB2170_14423, MetaCyc_GH3X_3118_MONOMER, FB2170_09671, MetaCyc_GH3X_2191_MONOMER, FB2170_03030, MetaCyc_GH3X_637_MONOMER, FB2170_17401, FB2170_09726, FB2170_00050, FB2170_06275, FB2170_06280, FB2170_16796, FB2170_11281, FB2170_07984, MetaCyc_GH3X_2198_MONOMER, MetaCyc_GH3X_2202_MONOMER, FB2170_05400, FB2170_05405, FB2170_05410, MetaCyc_GH3X_1627_MONOMER